Lactobacillus plantarum strain NCU116 (Tjmoutinho/Lactobacillus): Pentose phosphate pathway
Organism: Lactiplantibacillus plantarum
13 reactions and 20 genes.
The model file names no subsystems; reactions are grouped by the subsystem or pathway that their identifiers have in BiGG, VMH, KEGG or MetaCyc, so a group may be only a fragment of its pathway.

1. ATP:D-ribose 5-phosphotransferase (rxn00772_c), EC 2.7.1.15
   ATP + D-Ribose <=> ADP + H+ + ribose-5-phosphate  (cytosol)
   Genes: 1590_._269_._peg_._1146 or 1590_._269_._peg_._2317

2. ATP:D-ribose-5-phosphate diphosphotransferase (rxn00770_c), EC 2.7.6.1
   ATP + ribose-5-phosphate <=> AMP + H+ + PRPP  (cytosol)
   Genes: 1590_._269_._peg_._2392 or 1590_._269_._peg_._705

3. Sedoheptulose-7-phosphate:D-glyceraldehyde-3-phosphate glycolaldehyde transferase (rxn01200_c), EC 2.2.1.1
   Glyceraldehyde3-phosphate + Sedoheptulose7-phosphate <=> ribose-5-phosphate + D-Xylulose5-phosphate  (cytosol)
   Genes: 1590_._269_._peg_._1258 or 1590_._269_._peg_._258

4. D-Ribose 1,5-phosphomutase (rxn00778_c), EC 5.4.2.2, 5.4.2.7
   Ribose 1-phosphate <=> ribose-5-phosphate  (cytosol)
   Genes: 1590_._269_._peg_._1056 or 1590_._269_._peg_._1098

5. D-Ribulose-5-phosphate 3-epimerase (rxn01116_c), EC 5.1.3.1
   D-Ribulose5-phosphate <=> D-Xylulose5-phosphate  (cytosol)
   Genes: 1590_._269_._peg_._2921 or 1590_._269_._peg_._154

6. D-Xylulose 5-phosphate D-glyceraldehyde-3-phosphate-lyase (adding phosphate; acetyl-phosphate-forming) (rxn01187_c), EC 4.1.2.22, 4.1.2.9
   Phosphate + D-Xylulose5-phosphate => H2O + Glyceraldehyde3-phosphate + Acetylphosphate  (cytosol)
   Genes: 1590_._269_._peg_._1246 or 1590_._269_._peg_._1995

7. sedoheptulose-7-phosphate:D-glyceraldehyde-3-phosphate glyceronetransferase (rxn01333_c), EC 2.2.1.2
   Glyceraldehyde3-phosphate + Sedoheptulose7-phosphate <=> D-fructose-6-phosphate + D-Erythrose4-phosphate  (cytosol)
   Genes: 1590_._269_._peg_._1187 or 1590_._269_._peg_._1257

8. ATP:2-dehydro-3-deoxy-D-gluconate 6-phosphotransferase (rxn01123_c), EC 2.7.1.178, 2.7.1.45
   ATP + 2-keto-3-deoxygluconate <=> ADP + H+ + 2-Keto-3-deoxy-6-phosphogluconate  (cytosol)
   Genes: 1590_._269_._peg_._1015

9. Deoxyribokinase (rxn01987_c), EC 2.7.1.15
   ADP + H+ + deoxyribose-5-phosphate <=> ATP + Thyminose  (cytosol)
   Genes: 1590_._269_._peg_._1146 or 1590_._269_._peg_._2317

10. ATP:D-Gluconate 6-phosphotransferase (rxn01275_c), EC 2.7.1.12
   ATP + GLCN <=> ADP + H+ + 6-Phospho-D-gluconate  (cytosol)
   Genes: 1590_._269_._peg_._104 or 1590_._269_._peg_._104

11. 6-Phospho-D-gluconate:NADP+ 2-oxidoreductase (decarboxylating) (rxn01115_c), EC 1.1.1.351, 1.1.1.44
   NADP + 6-Phospho-D-gluconate => NADPH + CO2 + D-Ribulose5-phosphate  (cytosol)
   Genes: 1590_._269_._peg_._103 or 1590_._269_._peg_._2993

12. beta-D-Glucose-6-phosphate:NADP+ 1-oxoreductase (rxn01975_c), EC 1.1.1.49
   NADP + beta-D-Glucose 6-phosphate <=> NADPH + H+ + 6-phospho-D-glucono-1-5-lactone  (cytosol)
   Genes: 1590_._269_._peg_._1976

13. 6-Phospho-D-glucono-1,5-lactone lactonohydrolase (rxn01476_c), EC 3.1.1.31
   H2O + 6-phospho-D-glucono-1-5-lactone => H+ + 6-Phospho-D-gluconate  (cytosol)
   Genes: 1590_._269_._peg_._2348

Genes: 1590_._269_._peg_._1146, 1590_._269_._peg_._2317, 1590_._269_._peg_._1015, 1590_._269_._peg_._2921, 1590_._269_._peg_._154, 1590_._269_._peg_._2348, 1590_._269_._peg_._1187, 1590_._269_._peg_._1257, 1590_._269_._peg_._2392, 1590_._269_._peg_._705, 1590_._269_._peg_._103, 1590_._269_._peg_._2993, 1590_._269_._peg_._1246, 1590_._269_._peg_._1995, 1590_._269_._peg_._1258, 1590_._269_._peg_._258, 1590_._269_._peg_._104, 1590_._269_._peg_._1976, 1590_._269_._peg_._1056, 1590_._269_._peg_._1098